Carbon fixation in photosynthetic organisms - Streptomyces sp. SAT1
KEGG pathway strt00710
Organism: Streptomyces sp. SAT1 (Prokaryotes > Bacteria > Actinomycetota > Streptomyces)
Genes are placed on KEGG's reference pathway by orthology. The organism may not use every step.
Class: Metabolism > Energy metabolism

CAM (Crassulacean acid metabolism), dark (module M00168, complete in this genome):
1. Phosphoenolpyruvate + CO2 => Oxaloacetate. Orthophosphate + Oxaloacetate <=> H2O + Phosphoenolpyruvate + CO2 (R00345, EC 4.1.1.31). Catalysed by phosphoenolpyruvate carboxylase: A8713_12710.
2. Oxaloacetate => (S)-Malate. (S)-Malate + NAD+ <=> Oxaloacetate + NADH + H+ (R00342, EC 1.1.1.37). Catalysed by malate dehydrogenase: A8713_19320.

Reductive pentose phosphate cycle (Calvin cycle) (module M00165, partly present):
1. CO2 + D-Ribulose 1,5-bisphosphate => 3-Phospho-D-glycerate. Reaction R00024. No gene is listed for this step.
2. 3-Phospho-D-glycerate => 3-Phospho-D-glyceroyl phosphate. ATP + 3-Phospho-D-glycerate <=> ADP + 3-Phospho-D-glyceroyl phosphate (R01512, EC 2.7.2.3). Catalysed by phosphoglycerate kinase: pgk (A8713_07195).
3. 3-Phospho-D-glyceroyl phosphate => D-Glyceraldehyde 3-phosphate. D-Glyceraldehyde 3-phosphate + Orthophosphate + NAD+ <=> 3-Phospho-D-glyceroyl phosphate + NADH + H+ (R01061, EC 1.2.1.12). Catalysed by glyceraldehyde 3-phosphate dehydrogenase (phosphorylating): A8713_07200, A8713_29955, A8713_30480.
4. D-Glyceraldehyde 3-phosphate <=> Glycerone phosphate (R01015, EC 5.3.1.1). Catalysed by triosephosphate isomerase (TIM): A8713_07190.
5. D-Glyceraldehyde 3-phosphate + Glycerone phosphate => D-Fructose 1,6-bisphosphate. D-Fructose 1,6-bisphosphate <=> Glycerone phosphate + D-Glyceraldehyde 3-phosphate (R01068, EC 4.1.2.13). Catalysed by fructose-bisphosphate aldolase, class II: A8713_03440, A8713_16770.
6. D-Fructose 1,6-bisphosphate => D-Fructose 6-phosphate. D-Fructose 1,6-bisphosphate + H2O <=> D-Fructose 6-phosphate + Orthophosphate (R00762, EC 3.1.3.11). Catalysed by fructose-1,6-bisphosphatase II: A8713_20265.
7. D-Fructose 6-phosphate + D-Glyceraldehyde 3-phosphate <=> D-Erythrose 4-phosphate + D-Xylulose 5-phosphate (R01067, EC 2.2.1.1). Catalysed by transketolase: A8713_07145, A8713_26485, A8713_26900, A8713_27555, A8713_31050, A8713_31055.
8. D-Erythrose 4-phosphate + Glycerone phosphate => Sedoheptulose 1,7-bisphosphate. Sedoheptulose 1,7-bisphosphate <=> Glycerone phosphate + D-Erythrose 4-phosphate (R01829, EC 4.1.2.13). Catalysed by fructose-bisphosphate aldolase, class II: A8713_03440, A8713_16770.
9. From the product of step 7: D-Erythrose 4-phosphate + D-Fructose 6-phosphate => Sedoheptulose 7-phosphate + D-Glyceraldehyde 3-phosphate. Sedoheptulose 7-phosphate + D-Glyceraldehyde 3-phosphate <=> D-Erythrose 4-phosphate + D-Fructose 6-phosphate (R08575, EC 2.2.1.2). Catalysed by transaldolase: A8713_07150, A8713_26895.
10. From the product of step 8: Sedoheptulose 1,7-bisphosphate => Sedoheptulose 7-phosphate. Reaction R01845. No gene is listed for this step.
11. Sedoheptulose 7-phosphate + D-Glyceraldehyde 3-phosphate <=> D-Ribose 5-phosphate + D-Xylulose 5-phosphate (R01641, EC 2.2.1.1). Catalysed by transketolase: A8713_07145, A8713_26485, A8713_26900, A8713_27555, A8713_31050, A8713_31055.
12. D-Ribose 5-phosphate <=> D-Ribulose 5-phosphate (R01056, EC 5.3.1.6). Catalysed by ribose 5-phosphate isomerase B: A8713_10380, A8713_27820.
13. From the product of step 11: D-Xylulose 5-phosphate => D-Ribulose 5-phosphate. D-Ribulose 5-phosphate <=> D-Xylulose 5-phosphate (R01529, EC 5.1.3.1). Catalysed by ribulose-phosphate 3-epimerase: A8713_04980.
14. D-Ribulose 5-phosphate => D-Ribulose 1,5-bisphosphate. Reaction R01523. No gene is listed for this step.

Further reactions:
  Pyruvate => Phosphoenolpyruvate. ATP + Pyruvate + Orthophosphate <=> AMP + Phosphoenolpyruvate + Diphosphate (R00206, EC 2.7.9.1). Catalysed by pyruvate, orthophosphate dikinase: A8713_09645.

Compounds on the reference map, across all species:
H2O; CO2; Pyruvate; Oxaloacetate; L-Alanine; L-Aspartate; Phosphoenolpyruvate; D-Fructose 6-phosphate; Glycerone phosphate; D-Ribose 5-phosphate; D-Glyceraldehyde 3-phosphate; (S)-Malate; 3-Phospho-D-glycerate; D-Ribulose 5-phosphate; D-Xylulose 5-phosphate; 3-Phospho-D-glyceroyl phosphate; D-Erythrose 4-phosphate; D-Fructose 1,6-bisphosphate; Sedoheptulose 1,7-bisphosphate; D-Ribulose 1,5-bisphosphate; Sedoheptulose 7-phosphate

Modules complete in this genome:
  CAM (Crassulacean acid metabolism), dark (M00168)

Related pathways:
  Glycolysis / Gluconeogenesis; Phenylalanine, tyrosine and tryptophan biosynthesis; Glyoxylate and dicarboxylate metabolism; Other carbon fixation pathways
